One subsystem of AGORA2 Escherichia coli ABU 83972, a genome-scale metabolic model of Escherichia coli ABU 83972, version 2.01: 18 reactions and 36 genes.

- N-acetylneuraminate => N-acetyl-D-mannosamine + Pyruvate in the cytosol. N-Acetylneuraminate lyase (EC 4.1.3.3), encoded by (WP_001149834.1 or ECABU_RS16690 or ECABU_RS18305 or WP_000224714.1) or (WP_000224714.1 or ECABU_RS16690 or ECABU_RS18305 or WP_001149834.1).
- N-acetyl-D-mannosamine + ATP => N-acetyl-D-mannosamine 6-phosphate(2-) + ADP + H+ in the cytosol. N-Acetyl-D-Mannosamine Kinase (EC 2.7.1.60), encoded by ECABU_RS18290 or ECABU_RS16685 or WP_000209058.1 or WP_000629094.1.
- N-acetyl-D-mannosamine 6-phosphate(2-) <=> N-acetyl-D-glucosamine 6-phosphate(2-) in the cytosol. N-acetylmannosamine 6-phosphate epimerase (EC 5.1.3.9), encoded by ECABU_RS18295.
- N-acetyl-D-glucosamine 6-phosphate(2-) <=> N-Acetyl-D-glucosamine 1-phosphate in the cytosol. Phosphoacetylglucosamine Mutase (EC 5.4.2.3), encoded by WP_000816471.1 or ECABU_RS25275 or WP_000090645.1.
- N-Acetyl-D-glucosamine 1-phosphate + H+ + UTP => Diphosphate + UDP-N-acetyl-alpha-D-glucosamine(2-) in the cytosol. UDP-N-Acetylglucosamine Diphosphorylase (EC 2.7.7.23), encoded by 655817.3.4405_5_4.peg.
- UDP-N-acetyl-alpha-D-glucosamine(2-) <=> UDP-N-acetyl-D-mannosamine in the cytosol. UDP-N-acetylglucosamine 2-epimerase (EC 5.1.3.14), encoded by ECABU_RS21510 or WP_000734419.1 or WP_000866670.1 or ECABU_RS11980.
- H2O + 2 NAD+ + UDP-N-acetyl-D-mannosamine => 3 H+ + 2 NADH + UDP-N-acetyl-D-mannosaminouronate in the cytosol. UDP-N-acetyl-D-mannosamine oxidoreductase (EC 1.1.1.336), encoded by ECABU_RS21515 or WP_000006609.1.
- H2O + UDP-N-acetyl-alpha-D-glucosamine(2-) <=> N-acetyl-D-mannosamine + H+ + UDP in the cytosol. UDP-N-acetyl-D-glucosamine 2-epimerase (Hydrolysis) (EC 3.2.1.183, 5.1.3.14, 5.1.3.7), encoded by WP_000866670.1 or ECABU_RS11980 or WP_000734419.1 or ECABU_RS21510.
- N-acetyl-D-mannosamine + phosphate <=> N-acetyl-D-mannosamine 6-phosphate(2-) + H2O in the cytosol. N-Acetyl-D-mannosamine 6-phosphate hydrolase, encoded by WP_001298457.1.
- UDP-N-acetyl-alpha-D-glucosamine(2-) <=> UDP-N-acetyl-D-galactosamine(2-) in the cytosol. UDP-N-Acetylglucosamine 4-Epimerase (EC 5.1.3.7), encoded by ECABU_RS03995 or (WP_001265442.1 or ECABU_RS03995).
- (R)-3-Hydroxytetradecanoyl-[acyl-carrier protein] + UDP-N-acetyl-alpha-D-glucosamine(2-) <=> acyl carrier protein + UDP-3-O-(3-hydroxytetradecanoyl)-N-acetylglucosamine in the cytosol. UDP-N-acetylglucosamine acyltransferase (EC 2.3.1.129), encoded by WP_000565966.1 or ECABU_RS00975.
- Phosphoenolpyruvate + UDP-N-acetyl-alpha-D-glucosamine(2-) <=> phosphate + UDP-N-acetyl-3-O-(1-carboxyvinyl)-D-glucosamine in the cytosol. UDP-N-acetylglucosamine 1-carboxyvinyltransferase (EC 2.5.1.7), encoded by ECABU_RS18160 or WP_000357259.1.
- N-acetyl-D-glucosamine 6-phosphate(2-) + H2O => Acetate + D-Glucosamine 6-phosphate in the cytosol. N-Acetylglucosamine-6-Phosphate Deacetylase (EC 3.5.1.25), encoded by WP_001298321.1 or ECABU_RS03575 or WP_000271154.1.
- D-Glucosamine 6-phosphate + H2O => D-Fructose 6-phosphate + Ammonium in the cytosol. Glucosamine-6-Phosphate Deaminase (EC 3.5.99.6), encoded by ECABU_RS03580 or WP_001237080.1 or WP_000766877.1.
- D-Fructose 6-phosphate + L-glutamine => D-Glucosamine 6-phosphate + L-glutamate in the cytosol. Glutamine-Fructose-6-Phosphate Transaminase (EC 2.6.1.16), encoded by 655817.3.4404.peg.
- N,N-diacetylchitobiose + H2O <=> 2 N-acetyl-D-glucosamine in the cytosol. Hexosaminidase (EC 3.2.1.52), encoded by WP_000529308.1.
- UDP-glucosamine <=> UDP-galactosamine in the cytosol. UDPglucosamine 4-epimerase, encoded by WP_001265442.1 or ECABU_RS03995.
- ATP + D-Glucosamine => ADP + D-Glucosamine 6-phosphate + H+ in the cytosol. Hexokinase (D-Glucosamine:ATP) (EC 2.7.1.1, 2.7.1.8), encoded by WP_001207098.1 or ECABU_RS12670.

Subsystem: Aminosugar metabolism